Pyruvate metabolism in Acidovorax caeni R 24608
Subsystem of EMBL GEMs Acidovorax caeni R 24608, a genome-scale metabolic model of Acidovorax caeni R 24608. It holds 9 reactions and 10 genes.
The model file names no subsystems; reactions are grouped by the subsystem or pathway that their identifiers have in BiGG, VMH, KEGG or MetaCyc, so a group may be only a fragment of its pathway.

1. Acetate kinase, EC 2.7.2.15
   Acetate + ATP <=> Acetyl phosphate + ADP  (cytosol)
   Genes: WP_054255903.1

2. Phosphotransacetylase, EC 2.3.1.8
   Acetyl-CoA + Phosphate <=> Acetyl phosphate + Coenzyme A  (cytosol)
   Genes: WP_054255904.1

3. Acetyl-CoA synthetase, EC 6.2.1.1
   Acetate + ATP + Coenzyme A => Acetyl-CoA + AMP + Diphosphate  (cytosol)
   Genes: WP_054255265.1 or WP_054257103.1

4. Succinyl-CoA:acetate CoA transferase, EC 2.8.3.18
   Acetate + Succinyl-CoA <=> Acetyl-CoA + Succinate  (cytosol)
   Genes: WP_054255266.1

5. Aldose reductase (acetol)
   Acetol + H+ + Nicotinamide adenine dinucleotide phosphate - reduced => (S)-Propane-1,2-diol + Nicotinamide adenine dinucleotide phosphate  (cytosol)

6. D-Lactaldehyde NAD+ oxidoreductase (glutathione-formylating)
   Reduced glutathione + D-Lactaldehyde + Nicotinamide adenine dinucleotide <=> H+ + (R)-S-Lactoylglutathione + Nicotinamide adenine dinucleotide - reduced  (cytosol)
   Genes: WP_054255035.1

7. D-lactate dehydrogenase, EC 1.1.1.28
   D-Lactate + Nicotinamide adenine dinucleotide <=> H+ + Nicotinamide adenine dinucleotide - reduced + Pyruvate  (cytosol)
   Genes: WP_054256143.1

8. Alcohol dehydrogenase  reverse rxn  acetaldehyde   ethanol, EC 1.1.1.71
   Acetaldehyde + H+ + Nicotinamide adenine dinucleotide - reduced => Ethanol + Nicotinamide adenine dinucleotide  (cytosol)
   Genes: WP_054255600.1 or WP_054256565.1

9. Alcohol dehydrogenase (ethanol), EC 1.1.1.71
   Ethanol + Nicotinamide adenine dinucleotide <=> Acetaldehyde + H+ + Nicotinamide adenine dinucleotide - reduced  (cytosol)
   Genes: WP_054255035.1 or WP_054255600.1 or WP_054256557.1 or WP_054256565.1